AGORA 1.03 Citrobacter sp. 30_2: NAD metabolism
Organism: Citrobacter sp. 30_2
22 reactions and 17 genes.

reaction | equation | compartment | EC | gene rule | PMID
L-aspartate oxidase | L-aspartate(1-) + H2O + O2 => Hydrogen peroxide + Ammonium + Oxaloacetate | cytosol | 1.4.3.16, 1.4.3.2 | 469595.3.peg.954 | -
L-aspartate oxidase | L-aspartate(1-) + Fumarate => H+ + Iminoaspartate + Succinate | cytosol | 1.5.99 | - | -
quinolinate synthase | Dihydroxyacetone phosphate + Iminoaspartate => 2 H2O + phosphate + quinolinate(2-) | cytosol | 2.5.1.72 | 469595.3.peg.1401 | -
Nicotinate-Nucleotide Diphosphorylase (Carboxylating) | 2 H+ + 5-Phospho-alpha-D-ribose 1-diphosphate + quinolinate(2-) => CO2 + Nicotinate D-ribonucleotide + Diphosphate | cytosol | 2.4.2.19 | 469595.3.peg.3419 | -
Nicotinate-Nucleotide Adenylyltransferase | ATP + H+ + Nicotinate D-ribonucleotide => Deamino-NAD+ + Diphosphate | cytosol | 2.7.7.1, 2.7.7.18 | 469595.3.peg.1302 | -
NAD synthase (nh3) | ATP + Deamino-NAD+ + Ammonium => AMP + H+ + NAD+ + Diphosphate | cytosol | 6.3.1.5, 6.3.5.1 | 469595.3.peg.1916 | -
NAD Synthase (Glutamine-Hydrolysing) | ATP + Deamino-NAD+ + L-glutamine + H2O => AMP + L-glutamate(1-) + H+ + NAD+ + Diphosphate | cytosol | 6.3.5.1 | - | -
Nicotinate-nucleotide dimethylbenzimidazole phosphoribosyltransferase | 5,6-Dimethylbenzimidazole + Nicotinate D-ribonucleotide => N1-(5-Phospho-alpha-D-ribosyl)-5,6-dimethylbenzimidazole + H+ + Nicotinate | cytosol | 2.4.2.21 | 469595.3.peg.407 | -
NAPRTase | H+ + Nicotinate + 5-Phospho-alpha-D-ribose 1-diphosphate => Nicotinate D-ribonucleotide + Diphosphate | cytosol | 2.4.2.11 | 469595.3.peg.1566 | -
Nicotinate D-Ribonucleotide Phosphohydrolase | H2O + Nicotinate D-ribonucleotide => Nicotinate D-ribonucleoside + phosphate | cytosol | 3.1.3.-, 3.1.3.5 | 469595.3.peg.1138 | -
nucleotide phosphatase | H+ + Nicotinate + alpha-D-Ribose 1-phosphate <=> Nicotinate D-ribonucleoside + phosphate | cytosol | 2.4.2.1 | 469595.3.peg.1610 or 469595.3.peg.3293 | -
L-aspartate oxidase | L-aspartate(1-) + O2 => Hydrogen peroxide + H+ + Iminoaspartate | cytosol | 1.4.3.16 | 469595.3.peg.954 | -
L-aspartate oxidase | L-aspartate(1-) + FMN => Reduced FMN + H+ + Iminoaspartate | cytosol | - | 469595.3.peg.954 | -
NAD Kinase | ATP + NAD+ => ADP + H+ + NADP+ | cytosol | 2.7.1.23 | 469595.3.peg.2415 | -
NAD kinase (dTTP) | dTTP + NAD+ => dTDP + H+ + NADP+ | cytosol | 2.7.1.23 | 469595.3.peg.2415 | -
NAD(P) transhydrogenase (B-specific) | NAD+ + NADPH <=> NADH + NADP+ | cytosol | - | (469595.3.peg.2104 and 469595.3.peg.2105) or 469595.3.peg.4595 | -
NAD(P) transhydrogenase | 2 H+ [extracellular space] + NADH [cytosol] + NADP+ [cytosol] => 2 H+ [cytosol] + NAD+ [cytosol] + NADPH [cytosol] | several | 1.6.1.1 | (469595.3.peg.2104 and 469595.3.peg.2105) or 469595.3.peg.4595 | -
nicotinamide-nucleotide adenylyltransferase | ATP + H+ + NMN => NAD+ + Diphosphate | cytosol | 2.7.7.1, 2.7.7.18 | 469595.3.peg.3298 | -
NMN phosphatase | ADP + H+ + NMN => ATP + N-Ribosylnicotinamide | cytosol | - | 469595.3.peg.3298 | -
Purine-Nucleoside Phosphorylase | phosphate + N-Ribosylnicotinamide <=> H+ + Nicotinamide + alpha-D-Ribose 1-phosphate | cytosol | 2.4.2, 2.4.2.1 | 469595.3.peg.1610 or 469595.3.peg.3293 | -
Nicotinamide Ribotide (NMN) Synthetase | H+ + Nicotinamide + 5-Phospho-alpha-D-ribose 1-diphosphate => NMN + Diphosphate | cytosol | 2.4.2.12 | 469595.3.peg.3580 | -
nicotinamidase | H2O + Nicotinamide => Nicotinate + Ammonium | cytosol | 3.5.1.19 | 469595.3.peg.1889 | -

Genes: 469595.3.peg.954, 469595.3.peg.2415, 469595.3.peg.1916, 469595.3.peg.1566, 469595.3.peg.3298, 469595.3.peg.3580, 469595.3.peg.1889, 469595.3.peg.1302, 469595.3.peg.407, 469595.3.peg.3419, 469595.3.peg.1610, 469595.3.peg.3293, 469595.3.peg.1138, 469595.3.peg.1401, 469595.3.peg.2104, 469595.3.peg.2105, 469595.3.peg.4595